# De Novo Triacylglycerol Biosynthesis TG(22:5(7Z,10Z,13Z,16Z,19Z)/22:6(4Z,7Z,10Z,13Z,16Z,19Z)/24:0) (SMP0068389, PW069399)

Organism: Mus musculus
Category: Metabolic

## Description
A triglyceride (TG, triacylglycerol, TAG, or triacylglyceride) is an ester derived from glycerol and three fatty acids. Triglycerides are the main constituents of body fat in humans and other animals, as well as vegetable fat. They are also present in the blood to enable the bidirectional transference of adipose fat and blood glucose from the liver, and are a major component of human skin oils (Wikipedia). De novo biosynthesis of triglycerides is also known as the phosphatidic acid pathway, and it is mainly associated with the liver and adipose tissue. All membrane-localized enzymes are coloured dark green in the image. First, dihydroxyacetone phosphate (or glycerone phosphate) from glycolysis is used by the cytosolic enzyme glycerol-3-phosphate dehydrogenase [NAD(+)] to synthesize sn-glycerol 3-phosphate. Second, the mitochondrial outer membrane enzyme glycerol-3-phosphate acyltransferase esterifies an acyl-group to the sn-1 position of sn-glycerol 3-phosphate to form 1-acyl-sn-glycerol 3-phosphate (lysophosphatidic acid or LPA). The next three steps are localized to the endoplasmic reticulum membrane. The enzyme 1-acyl-sn-glycerol-3-phosphate acyltransferase converts LPA into phosphatidic acid (1,2-diacyl-sn-glycerol 3-phosphate) by esterifying an acyl-group to the sn-2 position of the glycerol backbone. Next, magnesium-dependent phosphatidate phosphatase catalyzes the conversion of phosphatidic acid into diacylglycerol. Last, the enzyme diacylglycerol O-acyltransferase synthesizes triacylglycerol from diacylglycerol and a fatty acyl-CoA.

## Steps
1. NADH + Dihydroxyacetone phosphate + Hydrogen Ion => NAD + Glycerol 3-phosphate; catalyst: Glycerol-3-phosphate dehydrogenase [NAD(+)], cytoplasmic (Gpd1)
2. Clupanodonoyl-CoA + Glycerol 3-phosphate => Coenzyme A + LPA(22:5(7Z,10Z,13Z,16Z,19Z)/0:0); catalyst: Glycerol-3-phosphate acyltransferase 1, mitochondrial (Gpam)
3. Transport: LPA(22:5(7Z,10Z,13Z,16Z,19Z)/0:0) [Mitochondrial Outer Membrane] => LPA(22:5(7Z,10Z,13Z,16Z,19Z)/0:0) [Endoplasmic Reticulum Membrane]
4. Docosahexaenoyl-CoA + LPA(22:5(7Z,10Z,13Z,16Z,19Z)/0:0) => Coenzyme A + PA(22:5(7Z,10Z,13Z,16Z,19Z)/22:6(4Z,7Z,10Z,13Z,16Z,19Z)); catalyst: 1-acyl-sn-glycerol-3-phosphate acyltransferase beta (Agpat2)
5. Water + PA(22:5(7Z,10Z,13Z,16Z,19Z)/22:6(4Z,7Z,10Z,13Z,16Z,19Z)) => DG(22:5(7Z,10Z,13Z,16Z,19Z)/22:6(4Z,7Z,10Z,13Z,16Z,19Z)/0:0) + Phosphate; catalyst: Phosphatidate phosphatase LPIN1 (Lpin1)
6. Tetracosanoyl-CoA + DG(22:5(7Z,10Z,13Z,16Z,19Z)/22:6(4Z,7Z,10Z,13Z,16Z,19Z)/0:0) => Coenzyme A + TG(22:5(7Z,10Z,13Z,16Z,19Z)/22:6(4Z,7Z,10Z,13Z,16Z,19Z)/24:0); catalyst: Diacylglycerol O-acyltransferase 1 (Dgat1)

## Linked pathways
Glycolysis via Dihydroxyacetone phosphate

## Proteins
Diacylglycerol O-acyltransferase 1 (Dgat1, Q9Z2A7); Glycerol-3-phosphate acyltransferase 1, mitochondrial (Gpam, Q61586); Phosphatidate phosphatase LPIN1 (Lpin1, Q91ZP3); 1-acyl-sn-glycerol-3-phosphate acyltransferase beta (Agpat2, Q8K3K7); Glycerol-3-phosphate dehydrogenase [NAD(+)], cytoplasmic (Gpd1, P13707)

## Metabolites
Clupanodonoyl-CoA; Coenzyme A; DG(22:5(7Z,10Z,13Z,16Z,19Z)/22:6(4Z,7Z,10Z,13Z,16Z,19Z)/0:0); Dihydroxyacetone phosphate; Docosahexaenoyl-CoA; Glycerol 3-phosphate; Hydrogen Ion; LPA(22:5(7Z,10Z,13Z,16Z,19Z)/0:0); NAD; NADH; PA(22:5(7Z,10Z,13Z,16Z,19Z)/22:6(4Z,7Z,10Z,13Z,16Z,19Z)); Phosphate; TG(22:5(7Z,10Z,13Z,16Z,19Z)/22:6(4Z,7Z,10Z,13Z,16Z,19Z)/24:0); Tetracosanoyl-CoA; Water